Phenylalanine metabolism in Staphylococcus sp HGB0015
Subsystem of AGORA2 Staphylococcus sp HGB0015, a genome-scale metabolic model of Staphylococcus sp HGB0015, version 2.01. It holds 10 reactions and 13 genes.

reaction | equation | compartment | EC | gene rule | PMID
3-deoxy-D-arabino-heptulosonate 7-phosphate synthetase | D-Erythrose 4-phosphate + H2O + Phosphoenolpyruvate => 2-Dehydro-3-deoxy-D-arabino-heptonate 7-phosphate + phosphate | cytosol | 4.1.2.15 | HMPREF1208_RS05440 | -
3-dehydroquinate synthase | 2-Dehydro-3-deoxy-D-arabino-heptonate 7-phosphate => 3-Dehydroquinate + phosphate | cytosol | 4.2.3.4 | HMPREF1208_RS04175 | -
3-dehydroquinate dehydratase, irreversible | 3-Dehydroquinate => 3-Dehydroshikimate + H2O | cytosol | 4.2.1.10 | HMPREF1208_RS01465 | -
shikimate dehydrogenase | 3-Dehydroshikimate + H+ + NADPH <=> NADP+ + Shikimate | cytosol | 1.1.1.25 | HMPREF1208_RS04805 | -
shikimate kinase | ATP + Shikimate => ADP + H+ + Shikimate 5-phosphate | cytosol | 2.7.1.71 | HMPREF1208_RS04485 | -
3-phosphoshikimate 1-carboxyvinyltransferase | Phosphoenolpyruvate + Shikimate 5-phosphate <=> 5-O-(1-Carboxyvinyl)-3-phosphoshikimate + phosphate | cytosol | 2.5.1.19 | HMPREF1208_RS04170 | -
chorismate synthase | 5-O-(1-Carboxyvinyl)-3-phosphoshikimate => chorismate + phosphate | cytosol | 4.2.3.5 | HMPREF1208_RS04180 | -
chorismate mutase | chorismate => Prephenate | cytosol | 5.4.99.5 | HMPREF1208_RS05440 or HMPREF1208_RS06475 | -
prephenate dehydratase | H+ + Prephenate => CO2 + H2O + keto-phenylpyruvate | cytosol | 4.2.1.51 | HMPREF1208_RS06475 or HMPREF1208_RS05440 | -
Phenylalanine Transaminase | 2-Oxoglutarate + L-phenylalanine <=> L-glutamate + keto-phenylpyruvate | cytosol | 2.6.1.1, 2.6.1.42, 2.6.1.5, 2.6.1.57, 2.6.1.58, 2.6.1.9 | (HMPREF1208_RS08900 and HMPREF1208_RS01100) or (HMPREF1208_RS06570 or HMPREF1208_RS08460 or HMPREF1208_RS00030) | -

Genes: HMPREF1208_RS05440, HMPREF1208_RS06475, HMPREF1208_RS04180, HMPREF1208_RS04175, HMPREF1208_RS01465, HMPREF1208_RS08900, HMPREF1208_RS01100, HMPREF1208_RS06570, HMPREF1208_RS08460, HMPREF1208_RS00030, HMPREF1208_RS04170, HMPREF1208_RS04805, HMPREF1208_RS04485